Lactobacillus plantarum strain 10CH (Tjmoutinho/Lactobacillus): Glycine, serine and threonine metabolism
Organism: Lactiplantibacillus plantarum
21 reactions and 31 genes.
The model file names no subsystems; reactions are grouped by the subsystem or pathway that their identifiers have in BiGG, VMH, KEGG or MetaCyc, so a group may be only a fragment of its pathway.

reaction | equation | compartment | EC | gene rule | PMID
rxn00337_c: ATP:L-aspartate 4-phosphotransferase | ATP + L-Aspartate <=> ADP + 4-Phospho-L-aspartate | cytosol | 2.7.2.4 | (1590_._385_._peg_._3151 or 1590_._385_._peg_._412) or 1590_._385_._peg_._1371 | -
rxn01643_c: L-Aspartate-4-semialdehyde:NADP+ oxidoreductase (phosphorylating) | NADPH + H+ + 4-Phospho-L-aspartate => NADP + Phosphate + L-Aspartate4-semialdehyde | cytosol | 1.2.1.11 | 1590_._385_._peg_._568 or 1590_._385_._peg_._568 | -
rxn01301_c: L-Homoserine:NAD+ oxidoreductase | NAD + L-Homoserine <=> NADH + H+ + L-Aspartate4-semialdehyde | cytosol | 1.1.1.3 | (1590_._385_._peg_._1784 or 1590_._385_._peg_._596) or (1590_._385_._peg_._1784 or 1590_._385_._peg_._596) | -
rxn01302_c: L-Homoserine:NADP+ oxidoreductase | NADP + L-Homoserine <=> NADPH + H+ + L-Aspartate4-semialdehyde | cytosol | 1.1.1.3 | (1590_._385_._peg_._1784 or 1590_._385_._peg_._596) or (1590_._385_._peg_._1784 or 1590_._385_._peg_._596) | -
rxn01102_c: ATP:(R)-glycerate 3-phosphotransferase | ATP + Glycerate <=> ADP + H+ + 3-Phosphoglycerate | cytosol | 2.7.1.31 | 1590_._385_._peg_._1897 or 1590_._385_._peg_._3117 | -
rxn01101_c: 3-Phospho-D-glycerate:NAD+ 2-oxidoreductase | NAD + 3-Phosphoglycerate <=> NADH + H+ + 3-Phosphonooxypyruvate | cytosol | 1.1.1.95 | 1590_._385_._peg_._1080 or 1590_._385_._peg_._1658 | -
rxn02914_c: 3-Phosphoserine:2-oxoglutarate aminotransferase | 2-Oxoglutarate + phosphoserine <=> L-Glutamate + 3-Phosphonooxypyruvate | cytosol | 2.6.1.52 | 1590_._385_._peg_._1081 | -
rxn01013_c: D-Glycerate:NADP+ 2-oxidoreductase | NADP + Glycerate <=> NADPH + H+ + Hydroxypyruvate | cytosol | 1.1.1.79, 1.1.1.81 | 1590_._385_._peg_._3336 or 1590_._385_._peg_._3336 | -
rxn01011_c: D-Glycerate:NAD+ 2-oxidoreductase | NAD + Glycerate <=> NADH + H+ + Hydroxypyruvate | cytosol | 1.1.1.26, 1.1.1.29, 1.1.1.81 | 1590_._385_._peg_._3336 or 1590_._385_._peg_._3336 or 1590_._385_._peg_._3336 | -
rxn01300_c: ATP:L-homoserine O-phosphotransferase | ATP + L-Homoserine <=> ADP + H+ + O-Phospho-L-homoserine | cytosol | 2.7.1.39 | 1590_._385_._peg_._1783 | -
rxn01069_c: O-phospho-L-homoserine phosphate-lyase (adding water;L-threonine-forming) | H2O + O-Phospho-L-homoserine => Phosphate + L-Threonine | cytosol | 4.2.3.1, 4.2.99.2 | 1590_._385_._peg_._125 | -
rxn00404_c: L-Arginine:glycine amidinotransferase | Glycine + L-Arginine <=> Ornithine + Glycocyamine | cytosol | 2.1.4.1 | 1590_._385_._peg_._1456 or 1590_._385_._peg_._1925 or 1590_._385_._peg_._543 | -
rxn12191_c: rxn12191 | NADP + Choline <=> NADPH + H+ + Betaine aldehyde | cytosol | 1.1.1.-, 1.1.1.1 | 1590_._385_._peg_._1027 or 1590_._385_._peg_._1199 or 1590_._385_._peg_._1498 or 1590_._385_._peg_._260 or 1590_._385_._peg_._800 | -
rxn10770_c: choline dehydrogenase | NAD + Choline <=> NADH + H+ + Betaine aldehyde | cytosol | 1.1.1.1 | 1590_._385_._peg_._1027 or 1590_._385_._peg_._1199 or 1590_._385_._peg_._1498 or 1590_._385_._peg_._260 or 1590_._385_._peg_._800 | -
rxn00742_c: L-cystathionine cysteine-lyase (deaminating; 2-oxobutanoate-forming) | H2O + Cystathionine => NH3 + L-Cysteine + 2-Oxobutyrate | cytosol | 4.4.1.1 | 1590_._385_._peg_._1125 | -
rxn05909_c: L-serine hydro-lyase (adding hydrogen sulfide, L-cysteine-forming) | L-Serine + H+ + H2S <=> H2O + L-Cysteine | cytosol | 4.2.1.22 | 1590_._385_._peg_._1126 | -
rxn00166_c: D-serine ammonia-lyase | D-Serine => NH3 + Pyruvate | cytosol | 4.3.1.18 | 1590_._385_._peg_._1646 | -
rxn00165_c: L-serine ammonia-lyase | L-Serine => NH3 + Pyruvate | cytosol | 4.2.1.13, 4.3.1.17, 4.3.1.19 | 1590_._385_._peg_._1345 and 1590_._385_._peg_._1346 | -
rxn00692_c: 5,10-Methylenetetrahydrofolate:glycine hydroxymethyltransferase | H2O + Glycine + 5-10-Methylenetetrahydrofolate <=> L-Serine + Tetrahydrofolate | cytosol | 2.1.2.1 | 1590_._385_._peg_._476 | -
rxn01964_c: L-serine hydro-lyase [adding 1-C-(indol-3-yl)glycerol 3-phosphate; L-tryptophan and glyceraldehyde-3-phosphate-forming] | L-Serine + Indoleglycerol phosphate => H2O + L-Tryptophan + Glyceraldehyde3-phosphate | cytosol | 4.2.1.20 | 1590_._385_._peg_._1022 and 1590_._385_._peg_._1023 | -
rxn06600_c: S-aminomethyldihydrolipoylprotein:(6S)-tetrahydrofolate aminomethyltransferase (ammonia-forming) | Tetrahydrofolate + S-Aminomethyldihydrolipoylprotein => NH3 + 5-10-Methylenetetrahydrofolate + Dihydrolipolprotein | cytosol | 2.1.2.10 | 1590_._385_._peg_._91 | -

Genes: 1590_._385_._peg_._1345, 1590_._385_._peg_._1346, 1590_._385_._peg_._3151, 1590_._385_._peg_._412, 1590_._385_._peg_._1371, 1590_._385_._peg_._1897, 1590_._385_._peg_._3117, 1590_._385_._peg_._476, 1590_._385_._peg_._1784, 1590_._385_._peg_._596, 1590_._385_._peg_._568, 1590_._385_._peg_._3336, 1590_._385_._peg_._1783, 1590_._385_._peg_._1456, 1590_._385_._peg_._1925, 1590_._385_._peg_._543, 1590_._385_._peg_._1027, 1590_._385_._peg_._1199, 1590_._385_._peg_._1498, 1590_._385_._peg_._260, 1590_._385_._peg_._800, 1590_._385_._peg_._125, 1590_._385_._peg_._1126, 1590_._385_._peg_._1080, 1590_._385_._peg_._1658, 1590_._385_._peg_._91, 1590_._385_._peg_._1125, 1590_._385_._peg_._1646, 1590_._385_._peg_._1022, 1590_._385_._peg_._1023, 1590_._385_._peg_._1081